Lipopolysaccharide biosynthesis - Acinetobacter sp. WCHAc010052
KEGG pathway acwc00540
Organism: Acinetobacter sp. WCHAc010052 (Prokaryotes > Bacteria > other Gammaproteobacteria > Acinetobacter)
The steps and any description are KEGG's general ones. This genome's genes are matched to them by orthology.
Only part of this genome's gene assignments is listed here.
Class: Metabolism > Glycan biosynthesis and metabolism

## Reactions
- KDO2-lipid IVA => Lauroyl-KDO2-lipid IV(A). Dodecanoyl-[acyl-carrier protein] + KDO2-lipid IVA <=> Lauroyl-KDO2-lipid IV(A) + Acyl-carrier protein (R05146, EC 2.3.1.241). Catalysed by Kdo2-lipid IVA lauroyltransferase/acyltransferase: CDG61_15025.
- KDO2-lipid A => (S)-2-Hydroxymyristate-modified lipid A. KDO2-lipid A + 2-Oxoglutarate + Oxygen <=> (S)-2-Hydroxymyristate-modified lipid A + Succinate + CO2 (R12210, EC 1.14.11.-). Catalysed by beta-hydroxylase: lpxO (CDG61_15880).
- Octadecanoyl-[acyl-carrier protein] + H. pylori KDO2-lipid IVA <=> Stearoyl-KDO2-lipid IVA + Acyl-carrier protein (R12193, EC 2.3.1.-). Catalysed by Kdo2-lipid IVA lauroyltransferase/acyltransferase: CDG61_15025.
